Lactobacillus plantarum strain P31 (Tjmoutinho/Lactobacillus): Aminobenzoate degradation
Organism: Lactiplantibacillus plantarum
3 reactions and 2 genes.
The model file names no subsystems; reactions are grouped by the subsystem or pathway that their identifiers have in BiGG, VMH, KEGG or MetaCyc, so a group may be only a fragment of its pathway.

1. Acylamide aminohydrolase, EC 3.5.1.4
   H2O + Benzamide => NH3 + Benzoate  (cytosol)
   Genes: 1590_._328_._peg_._1955

2. rxn03721, EC 3.1.8.1
   H2O + DNTP <=> H+ + PNP + DETP  (cytosol)
   Genes: 1590_._328_._peg_._2374

3. rxn03837, EC 3.1.8.1
   H2O + Paraoxon <=> H+ + PNP + Diethylphosphoric acid  (cytosol)
   Genes: 1590_._328_._peg_._2374